Path2Models BMID000000141503: Ubiquinone and other terpenoid-quinone biosynthesis
Organism: Methanococcoides burtonii (strain DSM 6242)
11 reactions and 14 genes.
The model assigns no subsystems; reactions are grouped by the KEGG pathway of their KEGG reaction, so a group may be only a fragment of its pathway. Arrows are two-way because the pipeline did not curate directions.

- H2O + NADP(+) + 2-Polyprenyl-6-hydroxyphenol ⇌ H(+) + dioxygen + 2-Polyprenylphenol + NADPH in the intracellular. 2-polyprenylphenol,NADPH:oxygen oxidoreductase (6-hydroxylating), encoded by MBUR_RS08490 [Mbur_1648].
- H(+) + 4-Hydroxy-3-polyprenylbenzoate ⇌ CO(2) + 2-Polyprenylphenol in the intracellular. 4-hydroxy-3-polyprenylbenzoate carboxy-lyase (EC 4.1.1.-), encoded by MBUR_RS07285 [Mbur_1414].
- H(+) + 4-hydroxy-3-octaprenylbenzoate ⇌ CO(2) + 2-octaprenylphenol in the intracellular. 3-octaprenyl-4-hydroxybenzoate carboxy-lyase (EC 4.1.1.-), encoded by MBUR_RS07285 [Mbur_1414] or MetaCyc_GHBZ_1440_MONOMER.
- 3-(all-trans-octaprenyl)benzene-1,2-diol + H2O + NADP(+) ⇌ H(+) + 2-octaprenylphenol + dioxygen + NADPH in the intracellular. R04987 (EC 1.14.13.-), encoded by MBUR_RS08490 [Mbur_1648] or MetaCyc_GHBZ_1678_MONOMER.
- H(+) + Phylloquinone + S-adenosyl-L-homocysteine ⇌ S-adenosyl-L-methionine + demethylphylloquinone in the intracellular. R06859 (EC 2.1.1.163), encoded by MBUR_RS03305 [Mbur_0651] or MBUR_RS12075 [Mbur_2332].
- H(+) + S-adenosyl-L-homocysteine + Menaquinone ⇌ S-adenosyl-L-methionine + 2-Demethylmenaquinone in the intracellular. S-adenosyl-L-methione:demethylmenaquinone methyltransferase (EC 2.1.1.163), encoded by MBUR_RS03305 [Mbur_0651] or MBUR_RS12075 [Mbur_2332].
- S-adenosyl-L-homocysteine + 2-Polyprenyl-3-methyl-6-methoxy-1,4-benzoquinone ⇌ S-adenosyl-L-methionine + 2-Polyprenyl-6-methoxy-1,4-benzoquinone in the intracellular. R08774 (EC 2.1.1.201), encoded by MBUR_RS03305 [Mbur_0651] or MBUR_RS12075 [Mbur_2332].
- H(+) + S-adenosyl-L-homocysteine + 2-Octaprenyl-3-methyl-6-methoxy-1,4-benzoquinone ⇌ S-adenosyl-L-methionine + 6-methoxy-2-octaprenyl-1,4-benzoquinone in the intracellular. methyltransferase (EC 2.1.1.163, 2.1.1.201), encoded by MBUR_RS03305 [Mbur_0651] or MBUR_RS12075 [Mbur_2332].
- 2-oxoglutarate + L-tyrosine zwitterion ⇌ 3-(4-hydroxyphenyl)pyruvate + L-glutamate in the intracellular. L-tyrosine:2-oxoglutarate aminotransferase (EC 2.6.1.1, 2.6.1.5, 2.6.1.57, 2.6.1.9), encoded by MBUR_RS02175 [Mbur_0428] or MBUR_RS09770 [Mbur_1888] or hisC [Mbur_2203].
- H(+) + diphosphate(3-) + 4-Hydroxy-3-polyprenylbenzoate ⇌ 4-hydroxybenzoate + all-trans-Polyprenyl diphosphate in the intracellular. Polyisopentenylpyrolinate:4-hydroxybenzoate nonaprenyltransferase (EC 2.5.1.-, 2.5.1.39), encoded by MBUR_RS04815 [Mbur_0940] or MBUR_RS08655 [Mbur_1679].
- 4-hydroxybenzoate + all-trans-Octaprenyl diphosphate ⇌ diphosphate(3-) + 4-hydroxy-3-octaprenylbenzoate in the intracellular. all-trans-octaprenyl-diphosphate:4-hydroxybenzoate 3-octaprenyltransferase (EC 2.5.1.-, 2.5.1.39), encoded by MBUR_RS04815 [Mbur_0940] or MBUR_RS08655 [Mbur_1679] or MetaCyc_GHBZ_956_MONOMER or MetaCyc_GHBZ_1818_MONOMER or MetaCyc_GHBZ_2102_MONOMER.

Genes: MBUR_RS08490, MetaCyc_GHBZ_1678_MONOMER, MBUR_RS07285, MetaCyc_GHBZ_1440_MONOMER, MBUR_RS04815, MBUR_RS08655, MetaCyc_GHBZ_956_MONOMER, MetaCyc_GHBZ_1818_MONOMER, MetaCyc_GHBZ_2102_MONOMER, MBUR_RS03305, MBUR_RS12075, MBUR_RS02175, MBUR_RS09770, hisC